Cardiolipin Biosynthesis CL(i-12:0/18:2(9Z,11Z)/18:2(9Z,11Z)/19:0) (SMP0702311)

Organism: Rattus norvegicus
Category: Metabolite Pathway / Metabolic
Propagated by homology from SMP0242075

Description:
Cardiolipin (CL) is an important component of the inner mitochondrial membrane where it constitutes about 20% of the total lipid composition. It is essential for the optimal function of numerous enzymes that are involved in mitochondrial energy metabolism (Wikipedia). Cardiolipin biosynthesis occurs mainly in the mitochondria, but there also exists an alternative synthesis route for CDP-diacylglycerol that takes place in the endoplasmic reticulum. This second route may supplement this pathway. All membrane-localized enzymes are coloured dark green in the image. First, dihydroxyacetone phosphate (or glycerone phosphate) from glycolysis is used by the cytosolic enzyme glycerol-3-phosphate dehydrogenase [NAD(+)] to synthesize sn-glycerol 3-phosphate. Second, the mitochondrial outer membrane enzyme glycerol-3-phosphate acyltransferase esterifies an acyl-group to the sn-1 position of sn-glycerol 3-phosphate to form 1-acyl-sn-glycerol 3-phosphate (lysophosphatidic acid or LPA). Third, the enzyme 1-acyl-sn-glycerol-3-phosphate acyltransferase converts LPA into phosphatidic acid (PA or 1,2-diacyl-sn-glycerol 3-phosphate) by esterifying an acyl-group to the sn-2 position of the glycerol backbone. PA is then transferred to the inner mitochondrial membrane to continue cardiolipin synthesis. Fourth, magnesium-dependent phosphatidate cytidylyltransferase catalyzes the conversion of PA into CDP-diacylglycerol. Fifth, CDP-diacylglycerol--glycerol-3-phosphate 3-phosphatidyltransferase synthesizes phosphatidylglycerophosphate (PGP). Sixth, phosphatidylglycerophosphatase and protein-tyrosine phosphatase dephosphorylates PGP to form phosphatidylglycerol (PG). Last, cardiolipin synthase catalyzes the synthesis of cardiolipin by transferring a phosphatidyl group from a second CDP-diacylglycerol to PG. It requires a divalent metal cation cofactor.

References:
PMID 15057822, PMID 22673903, PMID 15489334, PMID 15632090